Path2Models BMID000000141284: Biosynthesis of ansamycins
Organism: Dehalococcoides sp. (strain BAV1)
1 reaction and 1 gene.
The model assigns no subsystems; reactions are grouped by the KEGG pathway of their KEGG reaction, so a group may be only a fragment of its pathway. Arrows are two-way because the pipeline did not curate directions.

reaction | equation | compartment | EC | gene rule | PMID
sedoheptulose-7-phosphate:D-glyceraldehyde-3-phosphate glycolaldehydetransferase | sedoheptulose 7-phosphate(2-) + 1-deoxy-1-imino-D-erythrose 4-phosphate <-> 3-amino-3-deoxy-D-fructose 6-phosphate + D-ribose 5-phosphate | intracellular | 2.2.1.-, 2.2.1.1 | DehaBAV1_0616 | -